Lysine biosynthesis in Escherichia coli O7:K1 str. CE10
Subsystem of Path2Models BMID000000142490, a genome-scale metabolic model of Escherichia coli O7:K1 str. CE10. It holds 15 reactions and 15 genes.
The model assigns no subsystems; reactions are grouped by the KEGG pathway of their KEGG reaction, so a group may be only a fragment of its pathway. Arrows are two-way because the pipeline did not curate directions.

reaction | equation | compartment | EC | gene rule | PMID
MNXR861_i: ATP:L-aspartate 4-phosphotransferase | ATP + L-aspartate(1-) <=> 4-phosphonato-L-aspartic acid(2-) + ADP | intracellular | 2.7.2.4 | CE10_0001 or CE10_4610 or CE10_4739 | -
MNXR832_i: L-Aspartate-4-semialdehyde:NADP+ oxidoreductase (phosphorylating) | H(+) + 4-phosphonato-L-aspartic acid(2-) + NADPH <=> L-aspartate 4-semialdehyde + NADP(+) + phosphate | intracellular | 1.2.1.11 | CE10_3955 | -
MNXR3044_i: L-Homoserine:NAD+ oxidoreductase | H(+) + NADH(2-) + L-aspartate 4-semialdehyde <=> L-homoserine zwitterion + NAD(+) | intracellular | 1.1.1.3 | CE10_0001 or CE10_4610 | -
MNXR3045_i: L-homoserine:NADP+ oxidoreductase | H(+) + L-aspartate 4-semialdehyde + NADPH <=> L-homoserine zwitterion + NADP(+) | intracellular | 1.1.1.3 | CE10_0001 or CE10_4610 | -
MNXR1556_i: 2,3,4,5-Tetrahydrodipicolinate:NADP+ oxidoreductase | H(+) + NADPH + (S)-2,3-dihydrodipicolinate <=> (S)-2,3,4,5-tetrahydrodipicolinate(2-) + NADP(+) | intracellular | 1.3.1.26 | CE10_0032 | -
MNXR15595_i: 2,3,4,5-Tetrahydrodipicolinate:NAD+ oxidoreductase | H(+) + NADH(2-) + (S)-2,3-dihydrodipicolinate <=> (S)-2,3,4,5-tetrahydrodipicolinate(2-) + NAD(+) | intracellular | 1.3.1.26 | CE10_0032 | -
MNXR5036_i: Succinyl-CoA:2,3,4,5-tetrahydropyridine-2,6-dicarboxylate N-succinyltransferase | H2O + (S)-2,3,4,5-tetrahydrodipicolinate(2-) + succinyl-CoA(5-) <=> CoA + L-2-succinylamino-6-oxoheptanedioate(3-) | intracellular | 2.3.1.117 | CE10_0168 | -
MNXR32377_i: N-Succinyl-L-2,6-diaminoheptanedioate:2-oxoglutarate amino-transferase | L-2-succinylamino-6-oxoheptanedioate(3-) + L-glutamate <=> N-(3-carboxylatopropionyl)-LL-2,6-diaminopimelate(2-) + 2-oxoglutarate | intracellular | 2.6.1.17 | CE10_3881 | -
MNXR4792_i: N-Succinyl-LL-2,6-diaminoheptanedioate amidohydrolase | succinate(2-) + (2S,6S)-2,6-diaminopimelic acid dizwitterion <=> N-(3-carboxylatopropionyl)-LL-2,6-diaminopimelate(2-) + H2O | intracellular | 3.5.1.18 | CE10_2846 | -
MNXR61396_i: L-aspartate-4-semialdehyde hydro-lyase [adding pyruvate and cyclizing; (2S,4S)-4-hydroxy-2,3,4,5-tetrahydrodipicolinate-forming] | pyruvate + L-aspartate 4-semialdehyde <=> H(+) + H2O + (4S)-4-hydroxy-2,3,4,5-tetrahydro-(2S)-dipicolinate | intracellular | 4.3.3.-, 4.3.3.7 | CE10_2853 | -
MNXR5251_i: UDP-N-acetylmuramoyl-L-alanyl-D-glutamyl-meso-2,6-diaminoheptanedioate:D-alanyl-D-alanine ligase(ADP-forming) | H(+) + UDP-N-acetylmuramoyl-L-alanyl-D-glutamyl-6-carboxy-L-lysyl-D-alanyl-D-alanine + ADP + phosphate <=> UDP-N-acetylmuramoyl-L-alanyl-D-gamma-glutamyl-meso-2,6-diaminoheptanedioate(4-) + ATP + D-alanyl-D-alanine | intracellular | 6.3.2.10, 6.3.2.15 | CE10_0088 | -
MNXR5186_i: UDP-N-acetylmuramoyl-L-alanyl-D-glutamate:(L)-meso-2,6-diaminoheptanedioate gamma-ligase (ADP-forming) | H(+) + UDP-N-acetylmuramoyl-L-alanyl-D-gamma-glutamyl-meso-2,6-diaminoheptanedioate(4-) + ADP + phosphate <=> ATP + meso-2,6-diaminopimelic acid dizwitterion + UDP-N-acetylmuramoyl-L-alanyl-D-glutamate(4-) | intracellular | 6.3.2.13 | CE10_0087 | -
MNXR1432_i: LL-2,6-Diaminoheptanedioate 2-epimerase | (2S,6S)-2,6-diaminopimelic acid dizwitterion <=> meso-2,6-diaminopimelic acid dizwitterion | intracellular | 5.1.1.7 | CE10_4457 | -
MNXR1430_i: meso-2,6-diaminoheptanedioate carboxy-lyase (L-lysine-forming) | H(+) + meso-2,6-diaminopimelic acid dizwitterion <=> CO(2) + L-lysinium(1+) | intracellular | 4.1.1.20 | CE10_3266 | -
MNXR3441_i: 2-Hydroxybutane-1,2,4-tricarboxylate hydro-lyase | H2O + but-1-ene-1,2,4-tricarboxylate <=> (2R)-homocitrate | intracellular | 4.2.1.114, 4.2.1.36, 4.2.1.79 | CE10_0774 or CE10_1518 | -